One subsystem of Sacccaromyces (27410/group-assignment-2021-Group-69420-lycopene-production-in-S.cerevisiae), a genome-scale metabolic model of an organism or community that the file does not name: 5 reactions and 4 genes.
The model file names no subsystems; reactions are grouped by the subsystem or pathway that their identifiers have in BiGG, VMH, KEGG or MetaCyc, so a group may be only a fragment of its pathway.

1. Fumarase, EC 4.2.1.2
   Fumarate + H2O <-> L-Malate  (cytosol)
   Genes: NP_015061.1

2. Malate dehydrogenase, EC 1.1.1.37
   L-Malate + NAD+ <-> H+ + NADH + Oxaloacetate  (cytosol)
   Genes: NP_014515.2

3. Citrate synthase, EC 2.3.3.3
   Acetyl-CoA + H2O + Oxaloacetate -> Citrate + CoA + H+  (cytosol)

4. Aconitase, EC 4.2.1.3
   Citrate <-> Isocitrate  (cytosol)
   Genes: NP_013407.1

5. Isocitrate dehydrogenase (NADP), EC 1.1.1.42
   Isocitrate + NADP+ <-> 2-Oxoglutarate + CO2 + NADPH  (cytosol)
   Genes: NP_013275.1

Genes: NP_013407.1, NP_015061.1, NP_013275.1, NP_014515.2

Subsystem: Citric Acid Cycle